Organism: Rattus norvegicus
Category: Metabolic

Description
A triglyceride (TG, triacylglycerol, TAG, or triacylglyceride) is an ester derived from glycerol and three fatty acids. Triglycerides are the main constituents of body fat in humans and other animals, as well as vegetable fat. They are also present in the blood to enable the bidirectional transference of adipose fat and blood glucose from the liver, and are a major component of human skin oils (Wikipedia). De novo biosynthesis of triglycerides is also known as the phosphatidic acid pathway, and it is mainly associated with the liver and adipose tissue. All membrane-localized enzymes are coloured dark green in the image. First, dihydroxyacetone phosphate (or glycerone phosphate) from glycolysis is used by the cytosolic enzyme glycerol-3-phosphate dehydrogenase [NAD(+)] to synthesize sn-glycerol 3-phosphate. Second, the mitochondrial outer membrane enzyme glycerol-3-phosphate acyltransferase esterifies an acyl-group to the sn-1 position of sn-glycerol 3-phosphate to form 1-acyl-sn-glycerol 3-phosphate (lysophosphatidic acid or LPA). The next three steps are localized to the endoplasmic reticulum membrane. The enzyme 1-acyl-sn-glycerol-3-phosphate acyltransferase converts LPA into phosphatidic acid (1,2-diacyl-sn-glycerol 3-phosphate) by esterifying an acyl-group to the sn-2 position of the glycerol backbone. Next, magnesium-dependent phosphatidate phosphatase catalyzes the conversion of phosphatidic acid into diacylglycerol. Last, the enzyme diacylglycerol O-acyltransferase synthesizes triacylglycerol from diacylglycerol and a fatty acyl-CoA.

Proteins
Glycerol-3-phosphate dehydrogenase [NAD(+)] (Gpd1l, D3ZAP9); Glycerol-3-phosphate acyltransferase 2, mitochondrial (Gpat2, D3ZI76); 1-acylglycerol-3-phosphate O-acyltransferase 1; Lipin 2; Diacylglycerol O-acyltransferase 1 (Dgat1, Q9ERM3)

Metabolites
Anteisoheptadecanoyl-CoA; Coenzyme A; DG(i-24:0/a-17:0/0:0); Dihydroxyacetone phosphate; Glycerol 3-phosphate; Hydrogen Ion; Isotetracosanoyl-CoA; Isotridecanoyl-CoA; LPA(i-24:0/0:0); NAD; NADH; PA(i-24:0/a-17:0); Phosphate; TG(i-24:0/a-17:0/i-13:0); Water

Steps
1. NADH + Dihydroxyacetone phosphate + Hydrogen Ion => NAD + Glycerol 3-phosphate; catalysed by Glycerol-3-phosphate dehydrogenase [NAD(+)], cytoplasmic (Gpd1l)
2. Isotetracosanoyl-CoA + Glycerol 3-phosphate => Coenzyme A + LPA(i-24:0/0:0); catalysed by Glycerol-3-phosphate acyltransferase 2, mitochondrial (Gpat2)
3. Transport: LPA(i-24:0/0:0) [Mitochondrial Outer Membrane] => LPA(i-24:0/0:0) [Endoplasmic Reticulum Membrane]
4. Anteisoheptadecanoyl-CoA + LPA(i-24:0/0:0) => Coenzyme A + PA(i-24:0/a-17:0); catalysed by 1-acylglycerol-3-phosphate O-acyltransferase 1
5. Water + PA(i-24:0/a-17:0) => DG(i-24:0/a-17:0/0:0) + Phosphate; catalysed by Lipin 2
6. Isotridecanoyl-CoA + DG(i-24:0/a-17:0/0:0) => Coenzyme A + TG(i-24:0/a-17:0/i-13:0); catalysed by Diacylglycerol O-acyltransferase (Dgat1)

Linked pathways
Glycolysis via Dihydroxyacetone phosphate

Pathway: De Novo Triacylglycerol Biosynthesis TG(i-24:0/a-17:0/i-13:0) (SMP0108112, PW109153)